long-chain fatty acid activation in an organism or community that the file does not name
Subsystem of GCA_003697165.2 (dienerlab/2026_strain_course), a genome-scale metabolic model of an organism or community that the file does not name. It holds 33 reactions and 3 genes.

- ATP + CoA + Butyrate => PPi + H+ + AMP + Butyryl-CoA in the cytosol. Butanoate:CoA ligase (AMP-forming) (EC 6.2.1.2, 6.2.1.3), encoded by CP033092_2_2089 or CP033092_2_2184 or CP033092_2_3733.
- ATP + CoA + Palmitate => PPi + H+ + AMP + Palmitoyl-CoA in the cytosol. Palmitate:CoA ligase (AMP-forming) (EC 6.2.1.2, 6.2.1.3), encoded by CP033092_2_2089 or CP033092_2_2184 or CP033092_2_3733.
- ATP + CoA + fa1 => PPi + AMP + fa1coa in the cytosol. FACOAL140(ISO) (EC 6.2.1.2, 6.2.1.3), encoded by CP033092_2_2089 or CP033092_2_2184 or CP033092_2_3733.
- ATP + CoA + fa4 => PPi + AMP + fa4coa in the cytosol. FACOAL150(anteiso) (EC 6.2.1.2, 6.2.1.3), encoded by CP033092_2_2089 or CP033092_2_2184 or CP033092_2_3733.
- ATP + CoA + fa3 => PPi + AMP + fa3coa in the cytosol. FACOAL150(ISO) (EC 6.2.1.2, 6.2.1.3), encoded by CP033092_2_2089 or CP033092_2_2184 or CP033092_2_3733.
- ATP + CoA + fa6 => PPi + AMP + fa6coa in the cytosol. FACOAL160(ISO) (EC 6.2.1.2, 6.2.1.3), encoded by CP033092_2_2089 or CP033092_2_2184 or CP033092_2_3733.
- ATP + CoA + fa12 => PPi + AMP + fa12coa in the cytosol. FACOAL170(anteiso) (EC 6.2.1.2, 6.2.1.3), encoded by CP033092_2_2089 or CP033092_2_2184 or CP033092_2_3733.
- ATP + CoA + fa11 => PPi + AMP + fa11coa in the cytosol. FACOAL170(ISO) (EC 6.2.1.2, 6.2.1.3), encoded by CP033092_2_2089 or CP033092_2_2184 or CP033092_2_3733.
- ATP + CoA + Myristic acid => PPi + H+ + AMP + Myristoyl-CoA in the cytosol. acyl-coenzyme A ligase (EC 6.2.1.2, 6.2.1.3), encoded by CP033092_2_2089 or CP033092_2_2184 or CP033092_2_3733.
- ATP [cytosol] + CoA [cytosol] + H+ [extracellular space] + Decanoate [extracellular space] => PPi [cytosol] + 2 H+ [cytosol] + AMP [cytosol] + Decanoyl-CoA [cytosol]. fatty-acid-CoA ligase (decanoate transport via vectoral Co-A coupling) (EC 6.2.1.2, 6.2.1.3), encoded by CP033092_2_2089 or CP033092_2_2184 or CP033092_2_3733.
- ATP [cytosol] + CoA [cytosol] + H+ [extracellular space] + ddca [extracellular space] => PPi [cytosol] + 2 H+ [cytosol] + AMP [cytosol] + Lauroyl-CoA [cytosol]. fatty-acid-CoA ligase (dodecanoate transport via vectoral Co-A coupling) (EC 6.2.1.2, 6.2.1.3), encoded by CP033092_2_2089 or CP033092_2_2184 or CP033092_2_3733.
- ATP [cytosol] + CoA [cytosol] + H+ [extracellular space] + Myristic acid [extracellular space] => PPi [cytosol] + 2 H+ [cytosol] + AMP [cytosol] + Myristoyl-CoA [cytosol]. fatty-acid-CoA ligase (tetradecanoate transport via vectoral Co-A coupling) (EC 6.2.1.2, 6.2.1.3), encoded by CP033092_2_2089 or CP033092_2_2184 or CP033092_2_3733.
- ATP [cytosol] + CoA [cytosol] + H+ [extracellular space] + tetradecenoate [extracellular space] => PPi [cytosol] + H+ [cytosol] + AMP [cytosol] + Tetradecenoyl-CoA [cytosol]. fatty-acid-CoA ligase (tetradecenoate transport via vectoral Co-A coupling) (EC 6.2.1.2, 6.2.1.3), encoded by CP033092_2_2089 or CP033092_2_2184 or CP033092_2_3733.
- ATP [cytosol] + CoA [cytosol] + H+ [extracellular space] + Palmitate [extracellular space] => PPi [cytosol] + 2 H+ [cytosol] + AMP [cytosol] + Palmitoyl-CoA [cytosol]. fatty-acid-CoA ligase (hexadecanoate transport via vectoral Co-A coupling) (EC 6.2.1.2, 6.2.1.3), encoded by CP033092_2_2089 or CP033092_2_2184 or CP033092_2_3733.
- ATP [cytosol] + CoA [cytosol] + H+ [extracellular space] + hexadecenoate [extracellular space] => PPi [cytosol] + H+ [cytosol] + AMP [cytosol] + Hexadecenoyl-CoA [cytosol]. fatty-acid-CoA ligase (hexadecenoate transport via vectoral Co-A coupling) (EC 6.2.1.2, 6.2.1.3), encoded by CP033092_2_2089 or CP033092_2_2184 or CP033092_2_3733.
- ATP [cytosol] + CoA [cytosol] + H+ [extracellular space] + ocdca [extracellular space] => PPi [cytosol] + 2 H+ [cytosol] + AMP [cytosol] + strcoa [cytosol]. fatty-acid-CoA ligase (octadecanoate transport via vectoral Co-A coupling) (EC 6.2.1.2, 6.2.1.3), encoded by CP033092_2_2089 or CP033092_2_2184 or CP033092_2_3733.
- ATP [cytosol] + CoA [cytosol] + H+ [extracellular space] + octadecenoate [extracellular space] => PPi [cytosol] + H+ [cytosol] + AMP [cytosol] + Octadecenoyl-CoA [cytosol]. fatty-acid-CoA ligase (octadecenoate transport via vectoral Co-A coupling) (EC 6.2.1.2, 6.2.1.3), encoded by CP033092_2_2089 or CP033092_2_2184 or CP033092_2_3733.
- ATP [cytosol] + CoA [cytosol] + H+ [extracellular space] + Hexanoate [extracellular space] => PPi [cytosol] + 2 H+ [cytosol] + AMP [cytosol] + Hexanoyl-CoA [cytosol]. fatty-acid-CoA ligase (hexanoate transport via vectoral Co-A coupling) (EC 6.2.1.2, 6.2.1.3), encoded by CP033092_2_2089 or CP033092_2_2184 or CP033092_2_3733.
- ATP [cytosol] + CoA [cytosol] + H+ [extracellular space] + octanoate [extracellular space] => PPi [cytosol] + 2 H+ [cytosol] + AMP [cytosol] + Octanoyl-CoA [cytosol]. fatty-acid-CoA ligase (octanoate transport via vectoral Co-A coupling) (EC 6.2.1.2, 6.2.1.3), encoded by CP033092_2_2089 or CP033092_2_2184 or CP033092_2_3733.
- ATP + CoA + octanoate => PPi + H+ + AMP + Octanoyl-CoA in the cytosol. octanoyl-CoA ligase (EC 6.2.1.2, 6.2.1.3), encoded by CP033092_2_2089 or CP033092_2_2184 or CP033092_2_3733.
- ATP + CoA + octadecynoate => PPi + AMP + Octadecynoyl-CoA in the cytosol. fatty-acid--CoA ligase (octadecynoate) (EC 6.2.1.2, 6.2.1.3), encoded by CP033092_2_2089 or CP033092_2_2184 or CP033092_2_3733.
- ATP + CoA + ocdca => PPi + H+ + AMP + strcoa in the cytosol. acyl-coenzyme A ligase (EC 6.2.1.2, 6.2.1.3), encoded by CP033092_2_2089 or CP033092_2_2184 or CP033092_2_3733.
- ATP + CoA + ddca => PPi + H+ + AMP + Lauroyl-CoA in the cytosol. acyl-coenzyme A ligase (EC 6.2.1.2, 6.2.1.3), encoded by CP033092_2_2089 or CP033092_2_2184 or CP033092_2_3733.
- ATP + CoA + Decanoate => PPi + H+ + AMP + Decanoyl-CoA in the cytosol. fatty-acid--CoA ligase (decanoate), peroxisomal (EC 6.2.1.2, 6.2.1.3), encoded by CP033092_2_2089 or CP033092_2_2184 or CP033092_2_3733.
- ATP + CoA + Fatty acid (Iso-C16:1) <=> PPi + H+ + AMP + Iso-C16:1 CoA in the cytosol. fatty-acid--CoA ligase (Iso-C16:1) (EC 6.2.1.2, 6.2.1.3), encoded by CP033092_2_2089 or CP033092_2_2184 or CP033092_2_3733.
- ATP + CoA + Fatty acid (Anteiso-C17:1) <=> PPi + H+ + AMP + Anteiso-C17:1 CoA in the cytosol. fatty-acid--CoA ligase (anteiso-C17:1) (EC 6.2.1.2, 6.2.1.3), encoded by CP033092_2_2089 or CP033092_2_2184 or CP033092_2_3733.
- ATP + CoA + Fatty acid (Iso-C17:1) <=> PPi + H+ + AMP + Iso-C17:1 CoA in the cytosol. fatty-acid--CoA ligase (Iso-C17:1) (EC 6.2.1.2, 6.2.1.3), encoded by CP033092_2_2089 or CP033092_2_2184 or CP033092_2_3733.
- ATP + CoA + fa1 => PPi + AMP + Iso-C14:0 CoA in the cytosol. fatty-acid--CoA ligase (Iso-C14:0) (EC 6.2.1.2, 6.2.1.3), encoded by CP033092_2_2089 or CP033092_2_2184 or CP033092_2_3733.
- ATP + CoA + fa4 => PPi + AMP + Anteiso-C15:0 CoA in the cytosol. fatty-acid--CoA ligase (anteiso-C15:0) (EC 6.2.1.2, 6.2.1.3), encoded by CP033092_2_2089 or CP033092_2_2184 or CP033092_2_3733.
- ATP + CoA + fa3 => PPi + AMP + Iso-C15:0 CoA in the cytosol. fatty-acid--CoA ligase (Iso-C15:0) (EC 6.2.1.2, 6.2.1.3), encoded by CP033092_2_2089 or CP033092_2_2184 or CP033092_2_3733.
- ATP + CoA + fa6 => PPi + AMP + Iso-C16:0 CoA in the cytosol. fatty-acid--CoA ligase (Iso-C16:0) (EC 6.2.1.2, 6.2.1.3), encoded by CP033092_2_2089 or CP033092_2_2184 or CP033092_2_3733.
- ATP + CoA + fa11 => PPi + AMP + Iso-C17:0 CoA in the cytosol. fatty-acid--CoA ligase (Iso-C17:0) (EC 6.2.1.2, 6.2.1.3), encoded by CP033092_2_2089 or CP033092_2_2184 or CP033092_2_3733.
- ATP + CoA + Oleate => PPi + H+ + AMP + cis-octadec-9-enoyl-coa in the cytosol. acyl coa transferase (c18:1(c9)) (EC 6.2.1.2, 6.2.1.3), encoded by CP033092_2_2089 or CP033092_2_2184 or CP033092_2_3733.

Genes: CP033092_2_2089, CP033092_2_2184, CP033092_2_3733